# Metabolic pathways - Oncorhynchus mykiss (rainbow trout) (part 8 of 15)
KEGG pathway omy01100
Organism: Oncorhynchus mykiss (rainbow trout) (Eukaryotes > Animals > Fishes > other Teleostei)
The steps and any description are KEGG's general ones. This genome's genes are matched to them by orthology.

Further reactions:
* Links Retinyl palmitate and Hexadecanoic acid + Retinol. Retinyl palmitate + H2O <=> Retinol + Hexadecanoic acid (R02368, EC 3.1.1.-). Catalysed by patatin-like phospholipase domain-containing protein 4: pnpla4 (110495891).
* Retinol <=> Retinal. Retinol + NAD+ <=> Retinal + NADH + H+ (R02124, EC 1.1.1.1, 1.1.1.105). Catalysed by S-(hydroxymethyl)glutathione dehydrogenase / alcohol dehydrogenase: 110488919, 110497793; all-trans-retinol dehydrogenase (NAD+): sdr16c5b (110489858), 110508828, si:dkey-221h15.4 (110529649), 110530198; dehydrogenase/reductase SDR family member 7C: 110486613, dhrs7cb (110498881), 110538581.
* Retinal <=> beta-Carotene. beta-Carotene + Oxygen <=> 2 Retinal (R00032, EC 1.13.11.63). Catalysed by beta-carotene 15,15'-dioxygenase: 110506506, 110526385, bco1 (110526946).
* Retinal <=> Retinoate. Retinal + NAD+ + H2O <=> Retinoate + NADH + H+ (R02123, EC 1.2.1.36). Catalysed by retinal dehydrogenase: 110506179, 110506538, 110511357, aldh1a2 (110526416), 110535799.
* Retinoate <=> all-trans-4-Hydroxyretinoic acid. Retinoate + [Reduced NADPH---hemoprotein reductase] + Oxygen <=> all-trans-4-Hydroxyretinoic acid + [Oxidized NADPH---hemoprotein reductase] + H2O (R08392, EC 1.14.14.1). Catalysed by cytochrome P450 family 3 subfamily A: 110492562, 110511934, 110514644, 110514645, 110514797, 110518927, 118936632, 118940217, 118947742.
* Retinal <=> Retinoate. Retinal + Oxygen + H2O <=> Retinoate + Hydrogen peroxide (R02125, EC 1.2.3.1). Catalysed by aldehyde oxidase: aox5 (110495922), aox6 (110527537).
* Links Retinol and Retinyl ester. Acyl-CoA + Retinol <=> CoA + Retinyl ester (R02366, EC 2.3.1.76). Catalysed by diacylglycerol O-acyltransferase 1: dgat1a, 110494222, 110496672, 110506952, 110520733.
* Links Retinyl ester and 11-cis-Retinol. Retinyl ester + H2O <=> 11-cis-Retinol + Fatty acid (R08388, EC 3.1.1.64). Catalysed by retinoid isomerohydrolase / lutein isomerase: 110521549, 110524415, rpe65a (110530459).
* 11-cis-Retinol <=> 11-cis-Retinyl palmitate. Palmitoyl-CoA + 11-cis-Retinol <=> CoA + 11-cis-Retinyl palmitate (R08381, EC 2.3.1.76). Catalysed by diacylglycerol O-acyltransferase 1: dgat1a, 110494222, 110496672, 110506952, 110520733.
* 11-cis-Retinol <=> 11-cis-Retinyl palmitate. Palmitoylphosphatidylcholine + 11-cis-Retinol <=> 11-cis-Retinyl palmitate + 2-Acyl-sn-glycero-3-phosphocholine (R08389, EC 2.3.1.135). Catalysed by phosphatidylcholine-retinol O-acyltransferase: 110497453, 110497454, 110500951, 110532986, 110534421, 118965977.
* Retinol <=> Retinal. Retinol + NADP+ <=> Retinal + NADPH + H+ (R08379, EC 1.1.1.300, 1.1.1.-). Catalysed by short-chain dehydrogenase/reductase 3: 110492292, dhrs3b (110494444), 110528002, 110532123; dehydrogenase/reductase SDR family member 4: dhrs4 (110500488), dhrs4 (110531631); retinol dehydrogenase 8: 110485368, rdh8a (110486378), zgc:109982 (110524612); retinol dehydrogenase 12: crdh (110488295), 110489812, si:ch211-107o10.3 (110495927), 110496285, 110498290, 110506003, 110518085, 110529132, 110534058, 110535265, zgc:112332 (110535415), si:dkey-73n8.3 (110535416); retinol dehydrogenase 13: 110491616.
* Links Retinol and Retinyl ester. Phosphatidylcholine + Retinol <=> 2-Acyl-sn-glycero-3-phosphocholine + Retinyl ester (R08387, EC 2.3.1.135). Catalysed by phosphatidylcholine-retinol O-acyltransferase: 110497453, 110497454, 110500951, 110532986, 110534421, 118965977.
* CoA <=> Acyl-carrier protein. CoA + Apo-[acyl-carrier protein] <=> Adenosine 3',5'-bisphosphate + Acyl-carrier protein (R01625, EC 2.7.8.-). Catalysed by 4'-phosphopantetheinyl transferase: aasdhppt (110503176).
* Pantetheine 4'-phosphate <=> Dephospho-CoA. Dephospho-CoA + H2O <=> Pantetheine 4'-phosphate + AMP (R03036, EC 3.6.1.9). Catalysed by ectonucleotide pyrophosphatase/phosphodiesterase family member 1/3: 110496257, 110522031, enpp1 (110529418).
* Acetyl-CoA <=> Malonyl-CoA. Malonyl-CoA <=> Acetyl-CoA + CO2 (R00233, EC 4.1.1.9). Catalysed by malonyl-CoA decarboxylase: 110494554, 110520029.
* Malonyl-CoA <=> Very-long-chain 3-oxoacyl-CoA. Very-long-chain acyl-CoA + Malonyl-CoA <=> Very-long-chain 3-oxoacyl-CoA + CO2 + CoA (R10825, EC 2.3.1.199). Catalysed by elongation of very long chain fatty acids protein 6: elovl6, 110492847, 110499154, 110502376, 110505116; elongation of very long chain fatty acids protein 2: 101268971, elovl2 (110490828); elongation of very long chain fatty acids protein 5: 100136665, elovl5 (110499383); elongation of very long chain fatty acids protein 1: 110508661, 110524065, elovl1a (110530395), elovl1b (110537626); elongation of very long chain fatty acids protein 4: elovl4a (110520742), 110522328, 110524051, elovl8a (110529127), 110529707, 110536107, 118936610; elongation of very long chain fatty acids protein 7: 110523186, 110525928, 110536303.
* Acetoacetyl-CoA <=> Acetoacetate. Succinyl-CoA + Acetoacetate <=> Succinate + Acetoacetyl-CoA (R00410, EC 2.8.3.5). Catalysed by 3-oxoacid CoA-transferase: 110509755, oxct1a (110525976), 110535107.
* Acetoacetyl-CoA <=> Acetoacetate. ATP + Acetoacetate + CoA <=> AMP + Diphosphate + Acetoacetyl-CoA (R01357, EC 6.2.1.16). Catalysed by acetoacetyl-CoA synthetase: aacs (110525090).
* Cholesterol <=> Cholesterol sulfate. Cholesterol + Sulfate <=> Cholesterol sulfate + H2O (R08941, EC 3.1.6.2). Catalysed by steryl-sulfatase: sts (110527504).
* Cholesterol <=> Cholesterol sulfate. Cholesterol + 3'-Phosphoadenylyl sulfate <=> Cholesterol sulfate + Adenosine 3',5'-bisphosphate (R08977, EC 2.8.2.2). Catalysed by alcohol sulfotransferase: 110498876, sult2st3 (110519921).
* Cholesterol <=> 7-Dehydrocholesterol. Cholesterol + Oxygen + NADH + H+ <=> 7-Dehydrocholesterol + NAD+ + 2 H2O (R11007, EC 1.14.19.21). Catalysed by cholesterol 7-desaturase: zgc:92275 (110523638).
* Cholesterol <=> 7-Dehydrocholesterol. Cholesterol + Oxygen + NADPH + H+ <=> 7-Dehydrocholesterol + NADP+ + 2 H2O (R11008, EC 1.14.19.21). Catalysed by cholesterol 7-desaturase: zgc:92275.
* 3alpha,7alpha-Dihydroxy-5beta-cholestane <=> 3alpha,7alpha,12alpha-Trihydroxy-5beta-cholestane. 3alpha,7alpha-Dihydroxy-5beta-cholestane + [Reduced NADPH---hemoprotein reductase] + Oxygen <=> 3alpha,7alpha,12alpha-Trihydroxy-5beta-cholestane + [Oxidized NADPH---hemoprotein reductase] + H2O (R07204, EC 1.14.14.139). Catalysed by sterol 12-alpha-hydroxylase: 110508572, 110530492.
* Episterol <=> 5,7,24(28)-Ergostatrienol. Episterol + 2 Ferrocytochrome b5 + Oxygen + 2 H+ <=> 5,7,24(28)-Ergostatrienol + 2 Ferricytochrome b5 + 2 H2O (R07505). Catalysed by Delta7-sterol 5-desaturase: 110521978, sc5d.
* 24-Methylenecholesterol <=> 24-epi-Campesterol. 24-Methylenecholesterol + NADPH + H+ <=> 24-epi-Campesterol + NADP+ (R11096, EC 1.3.1.-). Catalysed by Delta24-sterol reductase: dhcr24.
* beta-Alanine <=> beta-Alanyl-L-lysine. ATP + L-Lysine + beta-Alanine <=> ADP + Orthophosphate + beta-Alanyl-L-lysine (R00910, EC 6.3.2.11). Catalysed by carnosine synthase: 110488634, 110504839.
* beta-Alanine <=> Carnosine. ATP + L-Histidine + beta-Alanine <=> ADP + Orthophosphate + Carnosine (R01164, EC 6.3.2.11). Catalysed by carnosine synthase: 110488634, 110504839.
* Carnosine <=> beta-Alanyl-N(pi)-methyl-L-histidine. S-Adenosyl-L-methionine + Carnosine <=> S-Adenosyl-L-homocysteine + beta-Alanyl-N(pi)-methyl-L-histidine (R02144, EC 2.1.1.22). Catalysed by carnosine N-methyltransferase: carnmt1 (110535794).
* beta-Alanine <=> Carnosine. Carnosine + H2O <=> beta-Alanine + L-Histidine (R01166, EC 3.4.13.18, 3.4.13.20). Catalysed by beta-Ala-His dipeptidase: 110485118; cytosolic nonspecific dipeptidase: 110485134, 110488252, 110496332, 110511684.
* beta-Alanine + N(pi)-Methyl-L-histidine <=> beta-Alanyl-N(pi)-methyl-L-histidine. ATP + N(pi)-Methyl-L-histidine + beta-Alanine <=> ADP + Orthophosphate + beta-Alanyl-N(pi)-methyl-L-histidine (R03286, EC 6.3.2.11). Catalysed by carnosine synthase: 110488634, 110504839.
* beta-Alanine + N(pi)-Methyl-L-histidine <=> beta-Alanyl-N(pi)-methyl-L-histidine. beta-Alanyl-N(pi)-methyl-L-histidine + H2O <=> beta-Alanine + N(pi)-Methyl-L-histidine (R03288, EC 3.4.13.20). Catalysed by beta-Ala-His dipeptidase: 110485118.
* 3-Oxopropanoate <=> beta-Alanine. beta-Alanine + 2-Oxoglutarate <=> 3-Oxopropanoate + L-Glutamate (R00908, EC 2.6.1.19). Catalysed by 4-aminobutyrate aminotransferase / (S)-3-amino-2-methylpropionate transaminase: 110485542, 110485544, abat.
* Propanoyl-CoA <=> (S)-Methylmalonyl-CoA. (S)-Methylmalonyl-CoA <=> Propanoyl-CoA + CO2 (R00923, EC 4.1.1.-). Catalysed by ethylmalonyl-CoA/methylmalonyl-CoA decarboxylase: echdc1 (110510292).
* Methylmalonate <=> (R)-Methylmalonyl-CoA. Methylmalonate + CoA + ATP <=> (R)-Methylmalonyl-CoA + AMP + Diphosphate (R03383, EC 6.2.1.-). Catalysed by malonyl-CoA/methylmalonyl-CoA synthetase: acsf3 (110506418), 110526303.
* Propanoyl-CoA <=> 2-Methylacetoacetyl-CoA. Propanoyl-CoA + Acetyl-CoA <=> CoA + 2-Methylacetoacetyl-CoA (R00927, EC 2.3.1.16). Catalysed by acetyl-CoA acyltransferase 2: 110525808, acaa2; acetyl-CoA acyltransferase: hadhb; acetyl-CoA acyltransferase 1: acaa1.
* Propanoyl-CoA <=> Enzyme N6-(S-propyldihydrolipoyl)lysine. Propanoyl-CoA + Enzyme N6-(dihydrolipoyl)lysine <=> CoA + Enzyme N6-(S-propyldihydrolipoyl)lysine (R10998, EC 2.3.1.168). Catalysed by 2-oxoisovalerate dehydrogenase E2 component (dihydrolipoyl transacylase): 100135807, 110489303.
* 2,5-Dichloro-4-oxohex-2-enedioate <=> 2,5-Dichloro-carboxymethylenebut-2-en-4-olide. 2,5-Dichloro-carboxymethylenebut-2-en-4-olide + H2O <=> 2,5-Dichloro-4-oxohex-2-enedioate (R06835, EC 3.1.1.45). Catalysed by carboxymethylenebutenolidase: cmbl (110489578).
* L-Glutamate <=> L-Glutamine. L-Glutamine + H2O <=> L-Glutamate + Ammonia (R00256, EC 3.5.1.2, 6.3.5.5). Catalysed by glutaminase: 110492364, 110494787, 110495910, glsl (110497440), glsb (110520021), glsa (110527524), 110528580, 110532039; carbamoyl-phosphate synthase / aspartate carbamoyltransferase / dihydroorotase: cpsaseii, cad.
* 2-Oxoglutaramate <=> 2-Oxoglutarate. 2-Oxoglutaramate + H2O <=> 2-Oxoglutarate + Ammonia (R00269, EC 3.5.1.3). Catalysed by omega-amidase: nit2 (110523680).
* L-Glutamate <=> (S)-1-Pyrroline-5-carboxylate. (S)-1-Pyrroline-5-carboxylate + NAD+ + 2 H2O <=> L-Glutamate + NADH + H+ (R00707, EC 1.2.1.88). Catalysed by 1-pyrroline-5-carboxylate dehydrogenase: aldh4a1, 110528017.
* 2-Oxoglutarate <=> L-Glutamate. L-Glutamate + NAD+ + H2O <=> 2-Oxoglutarate + Ammonia + NADH + H+ (R00243, EC 1.4.1.3). Catalysed by glutamate dehydrogenase (NAD(P)+): 100136067, 100136626, gdh03, glud1.
* Glycine + 2-Oxoglutarate <=> Glyoxylate + L-Glutamate. Glycine + H2O + Oxygen <=> Glyoxylate + Ammonia + Hydrogen peroxide (R00366, EC 1.4.3.3). Catalysed by D-amino-acid oxidase: 110536118.
* Glyoxylate <=> Glycolate. Glycolate + NADP+ <=> Glyoxylate + NADPH + H+ (R00465, EC 1.1.1.79). Catalysed by glyoxylate/hydroxypyruvate reductase: 110488715, 110504913, 110513528, 110517888.
* Glyoxylate <=> (4R)-4-Hydroxy-2-oxoglutarate. (4R)-4-Hydroxy-2-oxoglutarate <=> Pyruvate + Glyoxylate (R00471, EC 4.1.3.16). Catalysed by 4-hydroxy-2-oxoglutarate aldolase: hoga1 (110485610), 110487262.
* (4R)-4-Hydroxy-2-oxoglutarate <=> L-erythro-4-Hydroxyglutamate. L-erythro-4-Hydroxyglutamate + 2-Oxoglutarate <=> (4R)-4-Hydroxy-2-oxoglutarate + L-Glutamate (R05052, EC 2.6.1.1). Catalysed by aspartate aminotransferase, cytoplasmic: 110485609, 110499344, 110502673, 110518530, got1l1; aspartate aminotransferase, mitochondrial: got2a, 110506579, 110520559, 110526452.
* L-erythro-4-Hydroxyglutamate <=> L-1-Pyrroline-3-hydroxy-5-carboxylate. L-1-Pyrroline-3-hydroxy-5-carboxylate + NAD+ + 2 H2O <=> L-erythro-4-Hydroxyglutamate + NADH + H+ (R04444, EC 1.2.1.88). Catalysed by 1-pyrroline-5-carboxylate dehydrogenase: aldh4a1, 110528017.
* L-erythro-4-Hydroxyglutamate <=> L-1-Pyrroline-3-hydroxy-5-carboxylate. L-1-Pyrroline-3-hydroxy-5-carboxylate + NADP+ + 2 H2O <=> L-erythro-4-Hydroxyglutamate + NADPH + H+ (R04445, EC 1.2.1.88). Catalysed by 1-pyrroline-5-carboxylate dehydrogenase: aldh4a1, 110528017.
* L-erythro-4-Hydroxyglutamate <=> L-4-Hydroxyglutamate semialdehyde. L-erythro-4-Hydroxyglutamate + NADH + H+ <=> L-4-Hydroxyglutamate semialdehyde + NAD+ + H2O (R05051, EC 1.2.1.88). Catalysed by 1-pyrroline-5-carboxylate dehydrogenase: aldh4a1, 110528017.
* L-Serine + Glyoxylate <=> Glycine + Hydroxypyruvate. L-Serine + Pyruvate <=> Hydroxypyruvate + L-Alanine (R00585, EC 2.6.1.51). Catalysed by alanine-glyoxylate transaminase / serine-glyoxylate transaminase / serine-pyruvate transaminase: agxta, agxtb.
* Pyridoxine <=> Pyridoxine phosphate. ATP + Pyridoxine <=> ADP + Pyridoxine phosphate (R01909, EC 2.7.1.35). Catalysed by pyridoxine kinase: 110495943, 110501899, pdxka (110520167), pdxkb (110527558).
* Pyridoxine <=> Pyridoxine phosphate. Pyridoxine + Orthophosphate <=> Pyridoxine phosphate + H2O (R01911, EC 3.1.3.74). Catalysed by pyridoxal phosphatase: pdxp (110523986), 110536163; pyridoxal phosphate phosphatase PHOSPHO2: 110495378, phospho2 (110495433).
* Hydroxypyruvate <=> 2-Hydroxy-3-oxopropanoate (R01394, EC 5.3.1.22). Catalysed by hydroxypyruvate isomerase: hyi (110524626).
* Glycine <=> L-2-Amino-3-oxobutanoic acid. Acetyl-CoA + Glycine <=> CoA + L-2-Amino-3-oxobutanoic acid (R00371, EC 2.3.1.29). Catalysed by glycine C-acetyltransferase: gcat (110486537).
* Glycine <=> L-Threonine. L-Threonine <=> Glycine + Acetaldehyde (R00751, EC 4.1.2.48). Catalysed by threonine aldolase: tha1 (110502854).
* L-Threonine <=> L-2-Amino-3-oxobutanoic acid. L-Threonine + NAD+ <=> L-2-Amino-3-oxobutanoic acid + NADH + H+ (R01465, EC 1.1.1.103). Catalysed by threonine 3-dehydrogenase: 110498016, 110504320, tdh (110521122), 110529158.
* L-Aspartate <=> N-Acetyl-L-aspartate. Acetyl-CoA + L-Aspartate <=> CoA + N-Acetyl-L-aspartate (R00487, EC 2.3.1.17). Catalysed by aspartate N-acetyltransferase: 110500846, 110512764, 110518994, 110531620.
* L-Aspartate <=> N-Acetyl-L-aspartate. N-Acetyl-L-aspartate + H2O <=> Acetate + L-Aspartate (R00488, EC 3.5.1.15). Catalysed by aspartoacylase: aspa (110533639).
* D-Aspartate <=> Oxaloacetate. D-Aspartate + H2O + Oxygen <=> Oxaloacetate + Ammonia + Hydrogen peroxide (R00359, EC 1.4.3.1). Catalysed by D-aspartate oxidase: ddo (110505861).
* Acetate <=> Acetyl-CoA. Acetyl-CoA + H2O <=> CoA + Acetate (R00227, EC 3.1.2.1). Catalysed by acetyl-CoA hydrolase: acot12 (110509639), 110523420.
* Acetate <=> Acetyl adenylate. ATP + Acetate <=> Diphosphate + Acetyl adenylate (R00316, EC 6.2.1.1). Catalysed by acetyl-CoA synthetase: 110492305, 110509144, 110522633, acss1, acss2l, 110532102.
* Acetyl adenylate <=> Acetyl-CoA. Acetyl adenylate + CoA <=> AMP + Acetyl-CoA (R00236, EC 6.2.1.1). Catalysed by acetyl-CoA synthetase: 110492305, 110509144, 110522633, acss1, acss2l, 110532102.
* Acetaldehyde <=> Acetate. Acetaldehyde + NAD+ + H2O <=> Acetate + NADH + H+ (R00710, EC 1.2.1.3). Catalysed by aldehyde dehydrogenase (NAD+): aldh3a2b, 110503243, 110503794, 110504740, 110508067, 110508068, aldh16a1, 110538859; aldehyde dehydrogenase family 9 member A1: aldh9a1a.1; aldehyde dehydrogenase family 7 member A1: aldh7a1.
* Acetaldehyde <=> Acetate. Acetaldehyde + NADP+ + H2O <=> Acetate + NADPH + H+ (R00711, EC 1.2.1.5). Catalysed by aldehyde dehydrogenase (NAD(P)+): 110486749, aldh3b4, 110538696.
* Pyruvate <=> (R)-Lactate. (R)-Lactate + 2 Ferricytochrome c <=> Pyruvate + 2 Ferrocytochrome c + 2 H+ (R00197, EC 1.1.2.4). Catalysed by D-lactate dehydrogenase (cytochrome): ldhd (110494022).
* Acetyl phosphate <=> Acetate. Acetyl phosphate + H2O <=> Acetate + Orthophosphate (R00317, EC 3.6.1.7). Catalysed by acylphosphatase: acyp2 (110493815), 110502574, acyp1 (110505552).
* Pyruvate <=> Acetyl-CoA. Pyruvate + CoA + NAD+ <=> Acetyl-CoA + CO2 + NADH + H+ (R00209, EC 1.2.1.104). Catalysed by pyruvate dehydrogenase E1 component subunit alpha: 110489633, 110510070, 110534083, 110535379; pyruvate dehydrogenase E1 component subunit beta: 110494848, pdhb (110528674); dihydrolipoyl dehydrogenase: 110492846, 110521345; pyruvate dehydrogenase E2 component (dihydrolipoyllysine-residue acetyltransferase): 110509478, 110533249.
* Pyruvate <=> (S)-Lactate. (S)-Lactate + NAD+ <=> Pyruvate + NADH + H+ (R00703, EC 1.1.1.27). Catalysed by L-lactate dehydrogenase: 110490189, ldha (110490604), 110500186, 110500268, ldhbb (110524881), 110525514.
* Pyruvate <=> L-Cysteine. L-Cysteine + H2O <=> Hydrogen sulfide + Pyruvate + Ammonia (R00782, EC 4.4.1.1, 4.4.1.13). Catalysed by kynurenine---oxoglutarate transaminase / cysteine-S-conjugate beta-lyase / glutamine---phenylpyruvate transaminase: kyat1, kyat3.2; cystathionine gamma-lyase: 110498361, 110524183.
* L-Cystine <=> Thiocysteine. L-Cystine + H2O <=> Pyruvate + Ammonia + Thiocysteine (R02408, EC 4.4.1.1, 4.4.1.13). Catalysed by kynurenine---oxoglutarate transaminase / cysteine-S-conjugate beta-lyase / glutamine---phenylpyruvate transaminase: kyat1, kyat3.2; cystathionine gamma-lyase: 110498361, 110524183.
* L-Cysteate <=> 3-Sulfopyruvate. L-Cysteate + 2-Oxoglutarate <=> 3-Sulfopyruvate + L-Glutamate (R02433, EC 2.6.1.1). Catalysed by aspartate aminotransferase, cytoplasmic: 110485609, 110499344, 110502673, 110518530, got1l1; aspartate aminotransferase, mitochondrial: got2a, 110506579, 110520559, 110526452.
* Pyruvate <=> Mercaptopyruvate. Mercaptopyruvate + Thioredoxin <=> Hydrogen sulfide + Pyruvate + Thioredoxin disulfide (R03105, EC 2.8.1.2). Catalysed by thiosulfate/3-mercaptopyruvate sulfurtransferase: 110494915, 110494916, 110538023, 110538024.
* Mercaptopyruvate <=> L-Cysteine. L-Cysteine + 2-Oxoglutarate <=> Mercaptopyruvate + L-Glutamate (R00895, EC 2.6.1.3). Catalysed by cysteine transaminase: zgc:110843 (110489091), 110491290, cisd1 (110499496).
* 3-Sulfinylpyruvate <=> 3-Sulfino-L-alanine. 3-Sulfino-L-alanine + 2-Oxoglutarate <=> 3-Sulfinylpyruvate + L-Glutamate (R02619, EC 2.6.1.1). Catalysed by aspartate aminotransferase, cytoplasmic: 110485609, 110499344, 110502673, 110518530, got1l1; aspartate aminotransferase, mitochondrial: got2a, 110506579, 110520559, 110526452.
* 3-Sulfino-L-alanine <=> L-Cysteine. L-Cysteine + Oxygen <=> 3-Sulfino-L-alanine (R00893, EC 1.13.11.20). Catalysed by cysteine dioxygenase: cdo1 (110525260), 110535689.
* L-Cysteine + [Enzyme]-cysteine <=> [Enzyme]-S-sulfanylcysteine. [Enzyme]-cysteine + L-Cysteine <=> [Enzyme]-S-sulfanylcysteine + L-Alanine (R07460, EC 2.8.1.7). Catalysed by cysteine desulfurase: nfs1 (110527661).
* 3-Sulfino-L-alanine <=> Hypotaurine. 3-Sulfino-L-alanine <=> Hypotaurine + CO2 (R02466, EC 4.1.1.15, 4.1.1.29). Catalysed by glutamate decarboxylase: gad2, 110501463, 110509206, gad1a, 110530340, 110530341, 110530669; sulfinoalanine decarboxylase / aspartate 1-decarboxylase: 110502320, 110515934, 110526912.
* Taurine <=> L-Cysteate. L-Cysteate <=> Taurine + CO2 (R01682, EC 4.1.1.15, 4.1.1.29). Catalysed by glutamate decarboxylase: gad2, 110501463, 110509206, gad1a, 110530340, 110530341, 110530669; sulfinoalanine decarboxylase / aspartate 1-decarboxylase: 110502320, 110515934, 110526912.
* Hypotaurine <=> Taurine. Hypotaurine + NADPH + H+ + Oxygen <=> Taurine + NADP+ + H2O (R12959, EC 1.8.1.-). Catalysed by dimethylaniline monooxygenase (N-oxide forming) / hypotaurine monooxygenase: 100136696, si:dkey-239i20.4 (110521620), 110524501, 110524502.
* Mercaptopyruvate <=> L-Cysteine. L-Cysteine + 2-Oxoglutarate <=> Mercaptopyruvate + Glutamate (R00896, EC 2.6.1.1). Catalysed by aspartate aminotransferase, cytoplasmic: 110485609, 110499344, 110502673, 110518530, got1l1; aspartate aminotransferase, mitochondrial: got2a, 110506579, 110520559, 110526452.
* Phosphoenolpyruvate <=> Pyruvate. Nucleoside triphosphate + Pyruvate <=> NDP + Phosphoenolpyruvate (R02320, EC 2.7.1.40). Catalysed by pyruvate kinase: pk, 110500756, 110506469, 110526352, 110536519.
* Oxaloacetate <=> L-Aspartate. L-Aspartate + H2O + Oxygen <=> Oxaloacetate + Ammonia + Hydrogen peroxide (R00357, EC 1.4.3.2). Catalysed by L-amino-acid oxidase: 110492681, il4i1, 110507168.
* 2-Oxoglutarate <=> Succinyl-CoA. 2-Oxoglutarate + CoA + NAD+ <=> Succinyl-CoA + CO2 + NADH + H+ (R08549, EC 1.2.1.105). Catalysed by 2-oxoglutarate dehydrogenase E1 component: 110509550, ogdhb, ogdha; dihydrolipoyl dehydrogenase: 110492846, 110521345; 2-oxoglutarate dehydrogenase E2 component (dihydrolipoamide succinyltransferase): 110497925, 110505539, 110522634, 110529281.
* D-Glutamate <=> D-Glutamine. D-Glutamine + H2O <=> D-Glutamate + Ammonia (R01579, EC 3.5.1.2). Catalysed by glutaminase: 110492364, 110494787, 110495910, glsl, glsb, glsa, 110528580, 110532039.
* D-Glutamate <=> 5-Oxo-D-proline. D-Glutamate <=> 5-Oxo-D-proline + H2O (R01583, EC 4.2.1.48). Catalysed by D-glutamate cyclase: dglucy (110505723).
* trans,trans-Farnesyl diphosphate <=> Squalene. 2 trans,trans-Farnesyl diphosphate + NADPH + H+ <=> Squalene + 2 Diphosphate + NADP+ (R06223, EC 2.5.1.21). Catalysed by farnesyl-diphosphate farnesyltransferase: fdft1.
* Lanosterol <=> 4,4-Dimethyl-5alpha-cholesta-8,14,24-trien-3beta-ol. Lanosterol + 6 Reduced ferredoxin + 6 H+ + 3 Oxygen <=> 4,4-Dimethyl-5alpha-cholesta-8,14,24-trien-3beta-ol + Formate + 6 Oxidized ferredoxin + 4 H2O (R12323, EC 1.14.15.36). Catalysed by sterol 14alpha-demethylase: 110488242, 110496341.
* Zymosterol <=> 5alpha-Cholesta-7,24-dien-3beta-ol (R04804, EC 5.3.3.5). Catalysed by cholestenol Delta-isomerase: ebp.
* Desmosterol <=> Cholesterol. Cholesterol + NADP+ <=> Desmosterol + H+ + NADPH (R01457, EC 1.3.1.72). Catalysed by Delta24-sterol reductase: dhcr24.
* 7-Dehydrodesmosterol <=> 7-Dehydrocholesterol. 7-Dehydrodesmosterol + NADPH + H+ <=> 7-Dehydrocholesterol + NADP+ (R07507, EC 1.3.1.72). Catalysed by Delta24-sterol reductase: dhcr24.
* Lathosterol <=> 5alpha-Cholesta-7,24-dien-3beta-ol. Lathosterol + NADP+ <=> 5alpha-Cholesta-7,24-dien-3beta-ol + NADPH + H+ (R05703, EC 1.3.1.72). Catalysed by Delta24-sterol reductase: dhcr24.
* 2-Methylpropanoyl-CoA <=> 2-Methylprop-2-enoyl-CoA. 2-Methylpropanoyl-CoA + Acceptor <=> 2-Methylprop-2-enoyl-CoA + Reduced acceptor (R02661, EC 1.3.8.1, 1.3.8.5, 1.3.8.7, 1.3.99.-). Catalysed by butyryl-CoA dehydrogenase: 110509620, acads; acyl-CoA dehydrogenase: acadm; short-chain 2-methylacyl-CoA dehydrogenase: acadsb, 110531877, 118966130; isobutyryl-CoA dehydrogenase: acad8 (110507807).
* 2-Methylprop-2-enoyl-CoA <=> (S)-3-Hydroxyisobutyryl-CoA. 2-Methylprop-2-enoyl-CoA + H2O <=> (S)-3-Hydroxyisobutyryl-CoA (R04224, EC 4.2.1.17). Catalysed by enoyl-CoA hydratase: echs1; enoyl-CoA hydratase / 3-hydroxyacyl-CoA dehydrogenase / 3,2-trans-enoyl-CoA isomerase: ehhadh; enoyl-CoA hydratase / long-chain 3-hydroxyacyl-CoA dehydrogenase: hadhab, 110505842.
* (S)-3-Hydroxyisobutyryl-CoA <=> (S)-3-Hydroxyisobutyrate. (S)-3-Hydroxyisobutyryl-CoA + H2O <=> CoA + (S)-3-Hydroxyisobutyrate (R05064, EC 3.1.2.4). Catalysed by 3-hydroxyisobutyryl-CoA hydrolase: hibch.
* (S)-3-Hydroxyisobutyrate <=> (S)-Methylmalonate semialdehyde. (S)-3-Hydroxyisobutyrate + NAD+ <=> (S)-Methylmalonate semialdehyde + NADH + H+ (R05066, EC 1.1.1.31). Catalysed by 3-hydroxyisobutyrate dehydrogenase: 110487958, hibadhb (110506351).
* (S)-Methylmalonate semialdehyde <=> Propanoyl-CoA. (S)-Methylmalonate semialdehyde + CoA + NAD+ <=> Propanoyl-CoA + CO2 + NADH + H+ (R00935, EC 1.2.1.27). Catalysed by malonate-semialdehyde dehydrogenase (acetylating) / methylmalonate-semialdehyde dehydrogenase: 110497902, 110522458, 110529862.
* (S)-Methylmalonate semialdehyde <=> Methylmalonate. (S)-Methylmalonate semialdehyde + NAD+ + H2O <=> Methylmalonate + NADH + H+ (R03869, EC 1.2.1.3). Catalysed by aldehyde dehydrogenase (NAD+): aldh3a2b, 110503243, 110503794, 110504740, 110508067, 110508068, aldh16a1, 110538859; aldehyde dehydrogenase family 9 member A1: aldh9a1a.1; aldehyde dehydrogenase family 7 member A1: aldh7a1.
* (S)-Methylmalonate semialdehyde <=> Methylmalonate. Methylmalonate + Hydrogen peroxide <=> (S)-Methylmalonate semialdehyde + Oxygen + H2O (R03871, EC 1.2.3.1). Catalysed by aldehyde oxidase: aox5, aox6.
* (S)-Methylmalonate semialdehyde <=> L-3-Aminoisobutanoate. L-3-Aminoisobutanoate + 2-Oxoglutarate <=> (S)-Methylmalonate semialdehyde + L-Glutamate (R04188, EC 2.6.1.22). Catalysed by 4-aminobutyrate aminotransferase / (S)-3-amino-2-methylpropionate transaminase: 110485542, 110485544, abat.
* 2-Methylpropanoyl-CoA <=> [Dihydrolipoyllysine-residue (2-methylpropanoyl)transferase] S-(2-methylpropanoyl)dihydrolipoyllysine. 2-Methylpropanoyl-CoA + Enzyme N6-(dihydrolipoyl)lysine <=> CoA + [Dihydrolipoyllysine-residue (2-methylpropanoyl)transferase] S-(2-methylpropanoyl)dihydrolipoyllysine (R02662, EC 2.3.1.168). Catalysed by 2-oxoisovalerate dehydrogenase E2 component (dihydrolipoyl transacylase): 100135807, 110489303.
* (9Z,12Z,15Z)-Octadecatrienoic acid <=> Phosphatidylcholine. Phosphatidylcholine + H2O <=> 1-Acyl-sn-glycero-3-phosphocholine + (9Z,12Z,15Z)-Octadecatrienoic acid (R07859, EC 3.1.1.4). Catalysed by secretory phospholipase A2: pla2g12a (100305191), 110485919, 110486311, pla2g12b (110491268), 110493650, 110503907, proca1 (110507752), 110515973, pla2g1b (110525545), 110525547, 110525684, 110535920, pla2g3 (110536804), 110538252, 118938417, 118945285; phospholipase B1, membrane-associated: 110498318, 110522516, si:dkey-177p2.18 (110529222), 110529800; cytosolic phospholipase A2: 110502418, 110508865, pla2g4ab (110521831), pla2g4ab (110524777), 110528130, 110531617, 110532939; calcium-independent phospholipase A2: pla2g6 (110512844), 110515366; HRAS-like suppressor 3: rarres3l (110489058), 110489059, 110504680, 110505920, 110509996, plaat1l (118941504).
* Phosphatidylcholine <=> Phosphatidate. Phosphatidylcholine + H2O <=> Phosphatidate + Choline (R01310, EC 3.1.4.4). Catalysed by phospholipase D1/2: 110495697, 110497071, 110533729, 110535397, 110537404; phospholipase D3/4: 110497973, 110503597, 110505482, 110507474.
* Phosphatidylcholine <=> Phosphatidylserine. Phosphatidylcholine + L-Serine <=> Phosphatidylserine + Choline (R07377). Catalysed by phosphatidylserine synthase 1: ptdss1b (110496615), ptdss1a (110505974).
* (9Z,12Z,15Z)-Octadecatrienoic acid <=> Phosphatidylcholine. Phosphatidylcholine + H2O <=> 2-Acyl-sn-glycero-3-phosphocholine + (9Z,12Z,15Z)-Octadecatrienoic acid (R07860, EC 3.1.1.32). Catalysed by HRAS-like suppressor 3: rarres3l, 110489059, 110504680, 110505920, 110509996, plaat1l.
* Phenylpyruvate <=> 2-Hydroxyphenylacetate. Phenylpyruvate + Oxygen <=> 2-Hydroxyphenylacetate + CO2 (R01372, EC 1.13.11.27). Catalysed by 4-hydroxyphenylpyruvate dioxygenase: 110525565, hpda, 110535936.
* Phenylpyruvate <=> 2-Hydroxy-3-phenylpropenoate (R01378, EC 5.3.2.1). Catalysed by phenylpyruvate tautomerase: mif (100136346), 110488642.
* L-Phenylalanine <=> Phenylpyruvate. L-Phenylalanine + H2O + Oxygen <=> Phenylpyruvate + Ammonia + Hydrogen peroxide (R00689, EC 1.4.3.2). Catalysed by L-amino-acid oxidase: 110492681, il4i1, 110507168.
* Phenylacetic acid <=> Phenylacetaldehyde. Phenylacetaldehyde + NAD+ + H2O <=> Phenylacetic acid + NADH + H+ (R02536, EC 1.2.1.5). Catalysed by aldehyde dehydrogenase (NAD(P)+): 110486749, aldh3b4, 110538696.
* Phenylacetic acid <=> Phenylacetaldehyde. Phenylacetaldehyde + NADP+ + H2O <=> Phenylacetic acid + NADPH + H+ (R02537, EC 1.2.1.5). Catalysed by aldehyde dehydrogenase (NAD(P)+): 110486749, aldh3b4, 110538696.
* 3-Fumarylpyruvate <=> Fumarate + Pyruvate. 3-Fumarylpyruvate + H2O <=> Fumarate + Pyruvate (R01085, EC 3.7.1.5). Catalysed by acylpyruvate hydrolase: 110486843, 110486846.
* Gentisate aldehyde <=> 2,5-Dihydroxybenzoate. 2,5-Dihydroxybenzoate + Hydrogen peroxide <=> Gentisate aldehyde + Oxygen + H2O (R02657, EC 1.2.3.1). Catalysed by aldehyde oxidase: aox5, aox6.
* L-Phenylalanine <=> Phenethylamine. L-Phenylalanine <=> Phenethylamine + CO2 (R00699, EC 4.1.1.28). Catalysed by aromatic-L-amino-acid/L-tryptophan decarboxylase: 110485968, 110512870.
* L-Phenylalanine <=> L-Tyrosine. Tetrahydrobiopterin + L-Phenylalanine + Oxygen <=> Dihydrobiopterin + L-Tyrosine + H2O (R01795, EC 1.14.16.1). Catalysed by phenylalanine-4-hydroxylase: pah (110490427), 110500049.
* L-Tyrosine + 3,4-Dihydroxy-L-phenylalanine <=> Dopaquinone. 3,4-Dihydroxy-L-phenylalanine + L-Tyrosine + Oxygen <=> Dopaquinone + 3,4-Dihydroxy-L-phenylalanine + H2O (R02078, EC 1.14.18.1). Catalysed by tyrosinase: 100135825, tyr.
* 3-(4-Hydroxyphenyl)pyruvate <=> 2-Hydroxy-3-(4-hydroxyphenyl)propenoate (R03342, EC 5.3.2.1). Catalysed by phenylpyruvate tautomerase: mif, 110488642.
